Glycerophospholipid metabolism in an organism or community that the file does not name
Subsystem of lane121s003995_shovill (franciscozorrilla/soil_auxo), a genome-scale metabolic model of an organism or community that the file does not name. It holds 100 reactions and 18 genes.
The model file names no subsystems; reactions are grouped by the subsystem or pathway that their identifiers have in BiGG, VMH, KEGG or MetaCyc, so a group may be only a fragment of its pathway.

1. 2-acyl-glycerophospho-ethanolamine acyltransferase (n-C14:0) (2AGPEAT140)
   2-Acyl-sn-glycero-3-phosphoethanolamine (n-C14:0) + ATP + Tetradecanoate (n-C14:0) -> AMP + Phosphatidylethanolamine (ditetradecanoyl, n-C14:0) + Diphosphate  (cytosol)
   Genes: contig00009_25 or contig00017_94

2. 2-acyl-glycerophospho-ethanolamine acyltransferase (n-C16:0) (2AGPEAT160), EC 2.3.1.40
   2-Acyl-sn-glycero-3-phosphoethanolamine (n-C16:0) + ATP + Hexadecanoate (n-C16:0) -> AMP + Phosphatidylethanolamine (dihexadecanoyl, n-C16:0) + Diphosphate  (cytosol)
   Genes: contig00009_25 or contig00017_94

3. 2-acyl-glycerophospho-ethanolamine acyltransferase (n-C18:0) (2AGPEAT180), EC 2.3.1.40
   2-Acyl-sn-glycero-3-phosphoethanolamine (n-C18:0) + ATP + Octadecanoate (n-C18:0) -> AMP + Phosphatidylethanolamine (dioctadecanoyl, n-C18:0) + Diphosphate  (cytosol)
   Genes: contig00009_25 or contig00017_94

4. 2-acyl-glycerophospho-ethanolamine acyltransferase (n-C18:1) (2AGPEAT181)
   2-Acyl-sn-glycero-3-phosphoethanolamine (n-C18:1) + ATP + Octadecenoate (n-C18:1) -> AMP + Phosphatidylethanolamine (dioctadec-11-enoyl, n-C18:1) + Diphosphate  (cytosol)
   Genes: contig00009_25 or contig00017_94

5. Acyl-(acyl carrier protein):phosphate acyltransferase (C12:0) (ACPPAT120)
   Dodecanoyl-ACP (n-C12:0ACP) + H+ + Phosphate -> Acyl carrier protein + Dodecanoly-phosphate (n-C12:0)  (cytosol)
   Genes: contig00010_163 or (contig00010_163 and contig00010_70)

6. Acyl-phosphate:glycerol-3-phosphate acyltransferase (C12:0) (APG3PAT120)
   Dodecanoly-phosphate (n-C12:0) + Glycerol 3-phosphate -> 1-dodecanoyl-sn-glycerol 3-phosphate + H+ + Phosphate  (cytosol)
   Genes: contig00013_94

7. 1-tetradecanoyl-sn-glycerol 3-phosphate O-acyltransferase (n-C12:0) (AGPAT120), EC 2.3.1.51
   1-dodecanoyl-sn-glycerol 3-phosphate + Dodecanoyl-ACP (n-C12:0ACP) -> Acyl carrier protein + 1,2-didodecanoyl-sn-glycerol 3-phosphate  (cytosol)
   Genes: contig00011_98 or contig00020_67

8. CDP-diacylglycerol synthetase (n-C12:0) (DASYN120), EC 2.7.7.41
   CTP + H+ + 1,2-didodecanoyl-sn-glycerol 3-phosphate -> CDP-1,2-didodecanoylglycerol + Diphosphate  (cytosol)
   Genes: contig00001_19 or contig00009_26

9. Phosphatidylglycerol synthase (n-C12:0) (PGSA120), EC 2.7.8.5
   CDP-1,2-didodecanoylglycerol + Glycerol 3-phosphate -> CMP + H+ + Phosphatidylglycerophosphate (didodecanoyl, n-C12:0)  (cytosol)
   Genes: contig00010_105

10. Phosphatidylglycerol phosphate phosphatase (n-C14:0) (PGPP120), EC 3.1.3.27
   H2O + Phosphatidylglycerophosphate (didodecanoyl, n-C12:0) -> Phosphatidylglycerol (didodecanoyl, n-C12:0) + Phosphate  (cytosol)

11. Phosphatidylserine syntase (n-C12:0) (PSSA120), EC 2.7.8.8
   CDP-1,2-didodecanoylglycerol + L-Serine -> CMP + H+ + Phosphatidylserine (didodecanoyl, n-C12:0)  (cytosol)

12. Phosphatidylserine decarboxylase (n-C12:0) (PSD120), EC 4.1.1.65
   H+ + Phosphatidylserine (didodecanoyl, n-C12:0) -> CO2 + Phosphatidylethanolamine (didodecanoyl, n-C12:0)  (cytosol)
   Genes: contig00010_42

13. Phosphatidate phosphatase (n-C12:0) (PAPA120)
   H2O + 1,2-didodecanoyl-sn-glycerol 3-phosphate -> 1,2-Diacyl-sn-glycerol (didodecanoyl, n-C12:0) + Phosphate  (cytosol)

14. Diacylglycerol kinase (n-C12:0) (DAGK120)
   1,2-Diacyl-sn-glycerol (didodecanoyl, n-C12:0) + ATP -> ADP + H+ + 1,2-didodecanoyl-sn-glycerol 3-phosphate  (cytosol)
   Genes: contig00009_34

15. Acyl-(acyl carrier protein):phosphate acyltransferase (C14:1) (ACPPAT141)
   H+ + Phosphate + Cis-tetradec-7-enoyl-[acyl-carrier protein] (n-C14:1) -> Acyl carrier protein + Tetradecanoyl-phosphate (n-C14:1)  (cytosol)
   Genes: contig00010_163 or (contig00010_163 and contig00010_70)

16. Acyl-phosphate:glycerol-3-phosphate acyltransferase (C14:1) (APG3PAT141)
   Glycerol 3-phosphate + Tetradecanoyl-phosphate (n-C14:1) -> 1-tetradec-7-enoyl-sn-glycerol 3-phosphate + H+ + Phosphate  (cytosol)
   Genes: contig00013_94

17. 1-tetradec-7-enoyl-sn-glycerol 3-phosphate O-acyltransferase (n-C14:1) (AGPAT141), EC 2.3.1.51
   1-tetradec-7-enoyl-sn-glycerol 3-phosphate + Cis-tetradec-7-enoyl-[acyl-carrier protein] (n-C14:1) -> Acyl carrier protein + 1,2-ditetradec-7-enoyl-sn-glycerol 3-phosphate  (cytosol)
   Genes: contig00011_98 or contig00020_67

18. CDP-diacylglycerol synthetase (n-C14:1) (DASYN141), EC 2.7.7.41
   CTP + H+ + 1,2-ditetradec-7-enoyl-sn-glycerol 3-phosphate -> CDP-1,2-ditetradec-7-enoylglycerol + Diphosphate  (cytosol)
   Genes: contig00001_19 or contig00009_26

19. Phosphatidylglycerol synthase (n-C14:1) (PGSA141)
   CDP-1,2-ditetradec-7-enoylglycerol + Glycerol 3-phosphate -> CMP + H+ + Phosphatidylglycerophosphate (ditetradec-7-enoyl, n-C14:1)  (cytosol)
   Genes: contig00010_105

20. Phosphatidylglycerol phosphate phosphatase (n-C14:1) (PGPP141)
   H2O + Phosphatidylglycerophosphate (ditetradec-7-enoyl, n-C14:1) -> Phosphatidylglycerol (ditetradec-7-enoyl, n-C14:1) + Phosphate  (cytosol)

21. Phosphatidylserine syntase (n-C14:1) (PSSA141)
   CDP-1,2-ditetradec-7-enoylglycerol + L-Serine -> CMP + H+ + Phosphatidylserine (ditetradec-7-enoyl, n-C14:1)  (cytosol)

22. Phosphatidylserine decarboxylase (n-C14:1) (PSD141)
   H+ + Phosphatidylserine (ditetradec-7-enoyl, n-C14:1) -> CO2 + Phosphatidylethanolamine (ditetradec-7-enoyl, n-C14:1)  (cytosol)
   Genes: contig00010_42

23. Phosphatidate phosphatase (n-C14:1) (PAPA141)
   H2O + 1,2-ditetradec-7-enoyl-sn-glycerol 3-phosphate -> 1,2-Diacyl-sn-glycerol (ditetradec-7-enoyl, n-C14:1) + Phosphate  (cytosol)

24. Diacylglycerol kinase (n-C14:1) (DAGK141)
   1,2-Diacyl-sn-glycerol (ditetradec-7-enoyl, n-C14:1) + ATP -> ADP + H+ + 1,2-ditetradec-7-enoyl-sn-glycerol 3-phosphate  (cytosol)
   Genes: contig00009_34

25. Acyl-(acyl carrier protein):phosphate acyltransferase (C16:1) (ACPPAT161)
   H+ + Cis-hexadec-9-enoyl-[acyl-carrier protein] (n-C16:1) + Phosphate -> Acyl carrier protein + Hexadecanoyl-phosphate (n-C16:1)  (cytosol)
   Genes: contig00010_163 or (contig00010_163 and contig00010_70)

26. Acyl-phosphate:glycerol-3-phosphate acyltransferase (C16:1) (APG3PAT161)
   Glycerol 3-phosphate + Hexadecanoyl-phosphate (n-C16:1) -> 1-hexadec-9-enoyl-sn-glycerol 3-phosphate + H+ + Phosphate  (cytosol)
   Genes: contig00013_94

27. 1-hexadec-7-enoyl-sn-glycerol 3-phosphate O-acyltransferase (n-C16:1) (AGPAT161), EC 2.3.1.51
   1-hexadec-9-enoyl-sn-glycerol 3-phosphate + Cis-hexadec-9-enoyl-[acyl-carrier protein] (n-C16:1) -> Acyl carrier protein + 1,2-dihexadec-9-enoyl-sn-glycerol 3-phosphate  (cytosol)
   Genes: contig00011_98 or contig00020_67

28. CDP-diacylglycerol synthetase (n-C16:1) (DASYN161), EC 2.7.7.41
   CTP + H+ + 1,2-dihexadec-9-enoyl-sn-glycerol 3-phosphate -> CDP-1,2-dihexadec-9-enoylglycerol + Diphosphate  (cytosol)
   Genes: contig00001_19 or contig00009_26

29. Phosphatidylglycerol synthase (n-C16:1) (PGSA161), EC 2.7.8.5
   CDP-1,2-dihexadec-9-enoylglycerol + Glycerol 3-phosphate -> CMP + H+ + Phosphatidylglycerophosphate (dihexadec-9-enoyl, n-C16:1)  (cytosol)
   Genes: contig00010_105

30. Phosphatidylglycerol phosphate phosphatase (n-C16:1) (PGPP161), EC 3.1.3.27
   H2O + Phosphatidylglycerophosphate (dihexadec-9-enoyl, n-C16:1) -> Phosphatidylglycerol (dihexadec-9-enoyl, n-C16:1) + Phosphate  (cytosol)

31. Phosphatidylserine syntase (n-C16:1) (PSSA161), EC 2.7.8.8
   CDP-1,2-dihexadec-9-enoylglycerol + L-Serine -> CMP + H+ + Phosphatidylserine (dihexadec-9-enoyl, n-C16:1)  (cytosol)

32. Phosphatidylserine decarboxylase (n-C16:1) (PSD161), EC 4.1.1.65
   H+ + Phosphatidylserine (dihexadec-9-enoyl, n-C16:1) -> CO2 + Phosphatidylethanolamine (dihexadec-9enoyl, n-C16:1)  (cytosol)
   Genes: contig00010_42

33. Phosphatidate phosphatase (n-C16:1) (PAPA161)
   H2O + 1,2-dihexadec-9-enoyl-sn-glycerol 3-phosphate -> 1,2-Diacyl-sn-glycerol (dihexadec-9-enoyl, n-C16:1) + Phosphate  (cytosol)

34. Diacylglycerol kinase (n-C16:1) (DAGK161)
   1,2-Diacyl-sn-glycerol (dihexadec-9-enoyl, n-C16:1) + ATP -> ADP + H+ + 1,2-dihexadec-9-enoyl-sn-glycerol 3-phosphate  (cytosol)
   Genes: contig00009_34

35. Diacylglycerol kinase (n-C14:0) (DAGK140)
   1,2-Diacyl-sn-glycerol (ditetradecanoyl, n-C14:0) + ATP -> ADP + H+ + 1,2-ditetradecanoyl-sn-glycerol 3-phosphate  (cytosol)
   Genes: contig00009_34

36. CDP-diacylglycerol synthetase (n-C14:0) (DASYN140), EC 2.7.7.41
   CTP + H+ + 1,2-ditetradecanoyl-sn-glycerol 3-phosphate -> CDP-1,2-ditetradecanoylglycerol + Diphosphate  (cytosol)
   Genes: contig00001_19 or contig00009_26

37. Phosphatidylglycerol synthase (n-C14:0) (PGSA140)
   CDP-1,2-ditetradecanoylglycerol + Glycerol 3-phosphate -> CMP + H+ + Phosphatidylglycerophosphate (ditetradecanoyl, n-C14:0)  (cytosol)
   Genes: contig00010_105

38. Phosphatidylglycerol phosphate phosphatase (n-C14:0) (PGPP140)
   H2O + Phosphatidylglycerophosphate (ditetradecanoyl, n-C14:0) -> Phosphatidylglycerol (ditetradecanoyl, n-C14:0) + Phosphate  (cytosol)

39. Diacylglycerol kinase (n-C16:0) (DAGK160), EC 2.7.1.107
   1,2-Diacyl-sn-glycerol (dihexadecanoyl, n-C16:0) + ATP -> ADP + H+ + 1,2-dihexadecanoyl-sn-glycerol 3-phosphate  (cytosol)
   Genes: contig00009_34

40. CDP-diacylglycerol synthetase (n-C16:0) (DASYN160), EC 2.7.7.41
   CTP + H+ + 1,2-dihexadecanoyl-sn-glycerol 3-phosphate -> CDP-1,2-dihexadecanoylglycerol + Diphosphate  (cytosol)
   Genes: contig00001_19 or contig00009_26

41. Phosphatidylglycerol synthase (n-C16:0) (PGSA160), EC 2.7.8.5
   CDP-1,2-dihexadecanoylglycerol + Glycerol 3-phosphate -> CMP + H+ + Phosphatidylglycerophosphate (dihexadecanoyl, n-C16:0)  (cytosol)
   Genes: contig00010_105

42. Phosphatidylglycerol phosphate phosphatase (n-C16:0) (PGPP160), EC 3.1.3.27
   H2O + Phosphatidylglycerophosphate (dihexadecanoyl, n-C16:0) -> Phosphatidylglycerol (dihexadecanoyl, n-C16:0) + Phosphate  (cytosol)

43. Diacylglycerol kinase (n-C18:0) (DAGK180)
   1,2-Diacyl-sn-glycerol (dioctadecanoyl, n-C18:0) + ATP -> ADP + H+ + 1,2-dioctadecanoyl-sn-glycerol 3-phosphate  (cytosol)
   Genes: contig00009_34

44. CDP-diacylglycerol synthetase (n-C18:0) (DASYN180), EC 2.7.7.41
   CTP + H+ + 1,2-dioctadecanoyl-sn-glycerol 3-phosphate -> CDP-1,2-dioctadecanoylglycerol + Diphosphate  (cytosol)
   Genes: contig00001_19 or contig00009_26

45. Phosphatidylglycerol synthase (n-C18:0) (PGSA180), EC 2.7.8.5
   CDP-1,2-dioctadecanoylglycerol + Glycerol 3-phosphate -> CMP + H+ + Phosphatidylglycerophosphate (dioctadecanoyl, n-C18:0)  (cytosol)
   Genes: contig00010_105

46. Phosphatidylglycerol phosphate phosphatase (n-C18:0) (PGPP180), EC 3.1.3.27
   H2O + Phosphatidylglycerophosphate (dioctadecanoyl, n-C18:0) -> Phosphatidylglycerol (dioctadecanoyl, n-C18:0) + Phosphate  (cytosol)

47. Diacylglycerol kinase (n-C18:1) (DAGK181)
   1,2-Diacyl-sn-glycerol (dioctadec-11-enoyl, n-C18:1) + ATP -> ADP + H+ + 1,2-dioctadec-11-enoyl-sn-glycerol 3-phosphate  (cytosol)
   Genes: contig00009_34

48. CDP-diacylglycerol synthetase (n-C18:1) (DASYN181), EC 2.7.7.41
   CTP + H+ + 1,2-dioctadec-11-enoyl-sn-glycerol 3-phosphate -> CDP-1,2-dioctadec-11-enoylglycerol + Diphosphate  (cytosol)
   Genes: contig00001_19 or contig00009_26

49. Phosphatidylglycerol synthase (n-C18:1) (PGSA181), EC 2.7.8.5
   CDP-1,2-dioctadec-11-enoylglycerol + Glycerol 3-phosphate -> CMP + H+ + Phosphatidylglycerophosphate (dioctadec-11-enoyl, n-C18:1)  (cytosol)
   Genes: contig00010_105

50. Phosphatidylglycerol phosphate phosphatase (n-C18:1) (PGPP181), EC 3.1.3.27
   H2O + Phosphatidylglycerophosphate (dioctadec-11-enoyl, n-C18:1) -> Phosphatidylglycerol (dioctadec-11-enoyl, n-C18:1) + Phosphate  (cytosol)

51. Glycerol 3 phosphate dehydrogenase  NAD (G3PD1ir), EC 1.1.1.8, 1.1.1.94
   Dihydroxyacetone phosphate + H+ + Nicotinamide adenine dinucleotide - reduced <-> Glycerol 3-phosphate + Nicotinamide adenine dinucleotide  (cytosol)
   Genes: contig00001_449 or contig00030_24

52. Glycerol-3-phosphate acyltransferase (C12:0) (G3PAT120), EC 2.3.1.15
   Dodecanoyl-ACP (n-C12:0ACP) + Glycerol 3-phosphate -> 1-dodecanoyl-sn-glycerol 3-phosphate + Acyl carrier protein  (cytosol)
   Genes: contig00010_70

53. Glycerol-3-phosphate acyltransferase (C14:1) (G3PAT141), EC 2.3.1.15
   Glycerol 3-phosphate + Cis-tetradec-7-enoyl-[acyl-carrier protein] (n-C14:1) -> 1-tetradec-7-enoyl-sn-glycerol 3-phosphate + Acyl carrier protein  (cytosol)
   Genes: contig00010_70

54. Glycerol-3-phosphate acyltransferase (C16:1) (G3PAT161), EC 2.3.1.15
   Glycerol 3-phosphate + Cis-hexadec-9-enoyl-[acyl-carrier protein] (n-C16:1) -> 1-hexadec-9-enoyl-sn-glycerol 3-phosphate + Acyl carrier protein  (cytosol)
   Genes: contig00010_70

55. Glycerophosphodiester phosphodiesterase (Glycerophosphocholine) (GPDDA1), EC 3.1.4.2, 3.1.4.46
   Sn-Glycero-3-phosphocholine + H2O -> Choline + Glycerol 3-phosphate + H+  (cytosol)
   Genes: contig00001_27

56. Glycerophosphodiester phosphodiesterase (Glycerophosphoethanolamine) (GPDDA2), EC 3.1.4.2, 3.1.4.46
   Sn-Glycero-3-phosphoethanolamine + H2O -> Ethanolamine + Glycerol 3-phosphate + H+  (cytosol)
   Genes: contig00001_27

57. Glycerophosphodiester phosphodiesterase (Glycerophosphoglycerol) (GPDDA4), EC 3.1.4.46
   Glycerophosphoglycerol + H2O -> Glycerol 3-phosphate + Glycerol + H+  (cytosol)

58. Phosphatidylglycerol phosphate phosphatase (periplasm, n-C14:0) (PGPP120pp), EC 3.1.3.27
   H2O + Phosphatidylglycerophosphate (didodecanoyl, n-C12:0) -> Phosphatidylglycerol (didodecanoyl, n-C12:0) + Phosphate  (periplasm)

59. Cardiolipin synthase (periplasmic, n-C12:0) (CLPNS120pp)
   2 Phosphatidylglycerol (didodecanoyl, n-C12:0) <-> Cardiolipin (tetradodecanoyl, n-C12:0) + Glycerol  (periplasm)
   Genes: contig00012_146 or contig00015_92

60. Cardiolipin hydrolase (periplasm, n-C12:0) (CLPNH120pp)
   Cardiolipin (tetradodecanoyl, n-C12:0) + H2O -> H+ + 1,2-didodecanoyl-sn-glycerol 3-phosphate + Phosphatidylglycerol (didodecanoyl, n-C12:0)  (periplasm)

61. Phospholipase A2 (phosphatidate, n-C12:0) (periplasm) (PLIPA2A120pp), EC 3.1.1.4
   H2O + 1,2-didodecanoyl-sn-glycerol 3-phosphate -> 1-dodecanoyl-sn-glycerol 3-phosphate + Dodecanoate (n-C12:0) + H+  (periplasm)

62. Lysophospholipase L1 (2-acylglycerophosphotidate, n-C12:0) (periplasm) (LPLIPAL1A120pp), EC 3.1.1.5
   1-dodecanoyl-sn-glycerol 3-phosphate + H2O -> Dodecanoate (n-C12:0) + Glycerol 3-phosphate + H+  (periplasm)
   Genes: contig00029_19

63. Phospholipase A2 (phosphatidylglycerol, n-C12:0) (periplasm) (PLIPA2G120pp)
   H2O + Phosphatidylglycerol (didodecanoyl, n-C12:0) -> 1-Acyl-sn-glycero-3-phosphoglycerol (n-C12:0) + Dodecanoate (n-C12:0) + H+  (periplasm)

64. Lysophospholipase L1 (2-acylglycerophosphoglycerol, n-C12:0) (periplasm) (LPLIPAL1G120pp)
   1-Acyl-sn-glycero-3-phosphoglycerol (n-C12:0) + H2O -> Dodecanoate (n-C12:0) + Glycerophosphoglycerol + H+  (periplasm)
   Genes: contig00029_19

65. Cardiolipin synthase (periplasmic, n-C14:0) (CLPNS140pp)
   2 Phosphatidylglycerol (ditetradecanoyl, n-C14:0) <-> Cardiolipin (tetratetradecanoyl, n-C14:0) + Glycerol  (periplasm)
   Genes: contig00012_146 or contig00015_92

66. Cardiolipin hydrolase (periplasm, n-C14:0) (CLPNH140pp)
   Cardiolipin (tetratetradecanoyl, n-C14:0) + H2O -> H+ + 1,2-ditetradecanoyl-sn-glycerol 3-phosphate + Phosphatidylglycerol (ditetradecanoyl, n-C14:0)  (periplasm)

67. Phosphatidate phosphatase (periplasmic, n-C14:0) (PAPA140pp)
   H2O + 1,2-ditetradecanoyl-sn-glycerol 3-phosphate -> 1,2-Diacyl-sn-glycerol (ditetradecanoyl, n-C14:0) + Phosphate  (periplasm)

68. Cardiolipin synthase (periplasmic, n-C14:1) (CLPNS141pp)
   2 Phosphatidylglycerol (ditetradec-7-enoyl, n-C14:1) <-> Cardiolipin (tetratetradec-7-enoyl, n-C14:1) + Glycerol  (periplasm)
   Genes: contig00012_146 or contig00015_92

69. Cardiolipin hydrolase (periplasm, n-C14:1) (CLPNH141pp)
   Cardiolipin (tetratetradec-7-enoyl, n-C14:1) + H2O -> H+ + 1,2-ditetradec-7-enoyl-sn-glycerol 3-phosphate + Phosphatidylglycerol (ditetradec-7-enoyl, n-C14:1)  (periplasm)

70. Phospholipase A2 (phosphatidate, n-C14:1) (periplasm) (PLIPA2A141pp), EC 3.1.1.4
   H2O + 1,2-ditetradec-7-enoyl-sn-glycerol 3-phosphate -> 1-tetradec-7-enoyl-sn-glycerol 3-phosphate + H+ + Tetradecenoate (n-C14:1)  (periplasm)

71. Lysophospholipase L1 (2-acylglycerophosphotidate, n-C14:1) (periplasm) (LPLIPAL1A141pp), EC 3.1.1.5
   1-tetradec-7-enoyl-sn-glycerol 3-phosphate + H2O -> Glycerol 3-phosphate + H+ + Tetradecenoate (n-C14:1)  (periplasm)
   Genes: contig00029_19

72. Cardiolipin synthase (periplasmic, n-C16:0) (CLPNS160pp)
   2 Phosphatidylglycerol (dihexadecanoyl, n-C16:0) <-> Cardiolipin (tetrahexadecanoyl, n-C16:0) + Glycerol  (periplasm)
   Genes: contig00012_146 or contig00015_92

73. Cardiolipin hydrolase (periplasm, n-C16:0) (CLPNH160pp)
   Cardiolipin (tetrahexadecanoyl, n-C16:0) + H2O -> H+ + 1,2-dihexadecanoyl-sn-glycerol 3-phosphate + Phosphatidylglycerol (dihexadecanoyl, n-C16:0)  (periplasm)

74. Phosphatidate phosphatase (periplasmic, n-C16:0) (PAPA160pp), EC 3.1.3.4
   H2O + 1,2-dihexadecanoyl-sn-glycerol 3-phosphate -> 1,2-Diacyl-sn-glycerol (dihexadecanoyl, n-C16:0) + Phosphate  (periplasm)

75. Cardiolipin synthase (periplasmic, n-C16:1) (CLPNS161pp)
   2 Phosphatidylglycerol (dihexadec-9-enoyl, n-C16:1) <-> Cardiolipin (tetrahexadec-9-enoyl, n-C16:1) + Glycerol  (periplasm)
   Genes: contig00012_146 or contig00015_92

76. Cardiolipin hydrolase (periplasm, n-C16:1) (CLPNH161pp)
   Cardiolipin (tetrahexadec-9-enoyl, n-C16:1) + H2O -> H+ + 1,2-dihexadec-9-enoyl-sn-glycerol 3-phosphate + Phosphatidylglycerol (dihexadec-9-enoyl, n-C16:1)  (periplasm)

77. Phospholipase A2 (phosphatidate, n-C16:1) (periplasm) (PLIPA2A161pp)
   H2O + 1,2-dihexadec-9-enoyl-sn-glycerol 3-phosphate -> 1-hexadec-9-enoyl-sn-glycerol 3-phosphate + H+ + Hexadecenoate (n-C16:1)  (periplasm)

78. Lysophospholipase L1 (2-acylglycerophosphotidate, n-C16:1) (periplasm) (LPLIPAL1A161pp)
   1-hexadec-9-enoyl-sn-glycerol 3-phosphate + H2O -> Glycerol 3-phosphate + H+ + Hexadecenoate (n-C16:1)  (periplasm)
   Genes: contig00029_19

79. Cardiolipin synthase (periplasmic, n-C18:0) (CLPNS180pp)
   2 Phosphatidylglycerol (dioctadecanoyl, n-C18:0) <-> Cardiolipin (tetraoctadecanoyl, n-C18:0) + Glycerol  (periplasm)
   Genes: contig00012_146 or contig00015_92

80. Cardiolipin hydrolase (periplasm, n-C18:0) (CLPNH180pp)
   Cardiolipin (tetraoctadecanoyl, n-C18:0) + H2O -> H+ + 1,2-dioctadecanoyl-sn-glycerol 3-phosphate + Phosphatidylglycerol (dioctadecanoyl, n-C18:0)  (periplasm)

81. Phosphatidate phosphatase (periplasmic, n-C18:0) (PAPA180pp)
   H2O + 1,2-dioctadecanoyl-sn-glycerol 3-phosphate -> 1,2-Diacyl-sn-glycerol (dioctadecanoyl, n-C18:0) + Phosphate  (periplasm)

82. Cardiolipin synthase (periplasmic, n-C18:1) (CLPNS181pp)
   2 Phosphatidylglycerol (dioctadec-11-enoyl, n-C18:1) <-> Cardiolipin (tetraoctadec-11-enoyl, n-C18:1) + Glycerol  (periplasm)
   Genes: contig00012_146 or contig00015_92

83. Cardiolipin hydrolase (periplasm, n-C18:1) (CLPNH181pp)
   Cardiolipin (tetraoctadec-11-enoyl, n-C18:1) + H2O -> H+ + 1,2-dioctadec-11-enoyl-sn-glycerol 3-phosphate + Phosphatidylglycerol (dioctadec-11-enoyl, n-C18:1)  (periplasm)

84. Phosphatidate phosphatase (periplasmic, n-C18:1) (PAPA181pp)
   H2O + 1,2-dioctadec-11-enoyl-sn-glycerol 3-phosphate -> 1,2-Diacyl-sn-glycerol (dioctadec-11-enoyl, n-C18:1) + Phosphate  (periplasm)

85. Phosphatidylglycerol phosphate phosphatase (periplasm, n-C14:0) (PGPP140pp)
   H2O + Phosphatidylglycerophosphate (ditetradecanoyl, n-C14:0) -> Phosphatidylglycerol (ditetradecanoyl, n-C14:0) + Phosphate  (periplasm)

86. Phosphatidylglycerol phosphate phosphatase (periplasm, n-C14:1) (PGPP141pp)
   H2O + Phosphatidylglycerophosphate (ditetradec-7-enoyl, n-C14:1) -> Phosphatidylglycerol (ditetradec-7-enoyl, n-C14:1) + Phosphate  (periplasm)

87. Phosphatidylglycerol phosphate phosphatase (periplasm, n-C16:0) (PGPP160pp), EC 3.1.3.27
   H2O + Phosphatidylglycerophosphate (dihexadecanoyl, n-C16:0) -> Phosphatidylglycerol (dihexadecanoyl, n-C16:0) + Phosphate  (periplasm)

88. Phosphatidylglycerol phosphate phosphatase (periplasm, n-C16:1) (PGPP161pp), EC 3.1.3.27
   H2O + Phosphatidylglycerophosphate (dihexadec-9-enoyl, n-C16:1) -> Phosphatidylglycerol (dihexadec-9-enoyl, n-C16:1) + Phosphate  (periplasm)

89. Phosphatidylglycerol phosphate phosphatase (periplasm, n-C18:0) (PGPP180pp), EC 3.1.3.27
   H2O + Phosphatidylglycerophosphate (dioctadecanoyl, n-C18:0) -> Phosphatidylglycerol (dioctadecanoyl, n-C18:0) + Phosphate  (periplasm)

90. Phosphatidylglycerol phosphate phosphatase (periplasm, n-C18:1) (PGPP181pp), EC 3.1.3.27
   H2O + Phosphatidylglycerophosphate (dioctadec-11-enoyl, n-C18:1) -> Phosphatidylglycerol (dioctadec-11-enoyl, n-C18:1) + Phosphate  (periplasm)

91. Phospholipase A1 (phosphatidylethanolamine, n-C14:0) (periplasm) (PLIPA1E140pp)
   H2O + Phosphatidylethanolamine (ditetradecanoyl, n-C14:0) -> 2-Acyl-sn-glycero-3-phosphoethanolamine (n-C14:0) + H+ + Tetradecanoate (n-C14:0)  (periplasm)

92. Phospholipase A1 (phosphatidylethanolamine, n-C16:0) (periplasm) (PLIPA1E160pp), EC 3.1.1.32
   H2O + Phosphatidylethanolamine (dihexadecanoyl, n-C16:0) -> 2-Acyl-sn-glycero-3-phosphoethanolamine (n-C16:0) + H+ + Hexadecanoate (n-C16:0)  (periplasm)

93. Phospholipase A1 (phosphatidylethanolamine, n-C18:0) (periplasm) (PLIPA1E180pp), EC 3.1.1.32
   H2O + Phosphatidylethanolamine (dioctadecanoyl, n-C18:0) -> 2-Acyl-sn-glycero-3-phosphoethanolamine (n-C18:0) + H+ + Octadecanoate (n-C18:0)  (periplasm)

94. Phospholipase A1 (phosphatidylethanolamine, n-C18:1) (periplasm) (PLIPA1E181pp)
   H2O + Phosphatidylethanolamine (dioctadec-11-enoyl, n-C18:1) -> 2-Acyl-sn-glycero-3-phosphoethanolamine (n-C18:1) + H+ + Octadecenoate (n-C18:1)  (periplasm)

95. Phospholipase A2 (phosphatidylethanolamine, n-C12:0) (periplasm) (PLIPA2E120pp)
   H2O + Phosphatidylethanolamine (didodecanoyl, n-C12:0) -> 1-Acyl-sn-glycero-3-phosphoethanolamine (n-C12:0) + Dodecanoate (n-C12:0) + H+  (periplasm)

96. Lysophospholipase L1 (2-acylglycerophosphoethanolamine, n-C12:0) (periplasm) (LPLIPAL1E120pp)
   1-Acyl-sn-glycero-3-phosphoethanolamine (n-C12:0) + H2O -> Dodecanoate (n-C12:0) + Sn-Glycero-3-phosphoethanolamine + H+  (periplasm)
   Genes: contig00029_19

97. Phospholipase A2 (phosphatidylethanolamine, n-C14:1) (periplasm) (PLIPA2E141pp)
   H2O + Phosphatidylethanolamine (ditetradec-7-enoyl, n-C14:1) -> 1-Acyl-sn-glycero-3-phosphoethanolamine (n-C14:1) + H+ + Tetradecenoate (n-C14:1)  (periplasm)

98. Lysophospholipase L1 (2-acylglycerophosphoethanolamine, n-C14:1) (periplasm) (LPLIPAL1E141pp)
   1-Acyl-sn-glycero-3-phosphoethanolamine (n-C14:1) + H2O -> Sn-Glycero-3-phosphoethanolamine + H+ + Tetradecenoate (n-C14:1)  (periplasm)
   Genes: contig00029_19

99. Phospholipase A2 (phosphatidylethanolamine, n-C16:1) (periplasm) (PLIPA2E161pp)
   H2O + Phosphatidylethanolamine (dihexadec-9enoyl, n-C16:1) -> 1-Acyl-sn-glycero-3-phosphoethanolamine (n-C16:1) + H+ + Hexadecenoate (n-C16:1)  (periplasm)

100. Lysophospholipase L1 (2-acylglycerophosphoethanolamine, n-C16:1) (periplasm) (LPLIPAL1E161pp)
   1-Acyl-sn-glycero-3-phosphoethanolamine (n-C16:1) + H2O -> Sn-Glycero-3-phosphoethanolamine + H+ + Hexadecenoate (n-C16:1)  (periplasm)
   Genes: contig00029_19

Genes: contig00009_25, contig00017_94, contig00010_163, contig00010_70, contig00011_98, contig00020_67, contig00013_94, contig00012_146, contig00015_92, contig00009_34, contig00001_19, contig00009_26, contig00001_449, contig00030_24, contig00001_27, contig00029_19, contig00010_105, contig00010_42